# Biosynthesis of nucleotide sugars - Novosphingobium humi
KEGG pathway nhum01250
Organism: Novosphingobium humi (Prokaryotes > Bacteria > Alphaproteobacteria > Novosphingobium)
Projected from a reference pathway through KEGG orthologs, so not all of it need apply to this organism.
Only part of this genome's gene assignments is listed here.
Class: Pathway map

## UDP-MurNAc biosynthesis, Fru-6P => UDP-MurNAc (module M00995, complete in this genome)
1. D-Fructose 6-phosphate => D-Glucosamine 6-phosphate. L-Glutamine + D-Fructose 6-phosphate <=> L-Glutamate + D-Glucosamine 6-phosphate (R00768, EC 2.6.1.16). Catalysed by glutamine---fructose-6-phosphate transaminase (isomerizing): glmS (PQ457_08455), PQ457_16265.
2. D-Glucosamine 6-phosphate => alpha-D-Glucosamine 1-phosphate. alpha-D-Glucosamine 1-phosphate <=> D-Glucosamine 6-phosphate (R02060, EC 5.4.2.10). Catalysed by phosphoglucosamine mutase: glmM (PQ457_01730).
3. alpha-D-Glucosamine 1-phosphate => N-Acetyl-alpha-D-glucosamine 1-phosphate. Acetyl-CoA + alpha-D-Glucosamine 1-phosphate <=> CoA + N-Acetyl-alpha-D-glucosamine 1-phosphate (R05332, EC 2.3.1.157). Catalysed by bifunctional UDP-N-acetylglucosamine pyrophosphorylase / glucosamine-1-phosphate N-acetyltransferase: glmU (PQ457_08460).
4. N-Acetyl-alpha-D-glucosamine 1-phosphate => UDP-N-acetyl-alpha-D-glucosamine. UTP + N-Acetyl-alpha-D-glucosamine 1-phosphate <=> Diphosphate + UDP-N-acetyl-alpha-D-glucosamine (R00416, EC 2.7.7.23). Catalysed by bifunctional UDP-N-acetylglucosamine pyrophosphorylase / glucosamine-1-phosphate N-acetyltransferase: glmU.
5. UDP-N-acetyl-alpha-D-glucosamine => UDP-N-acetyl-3-(1-carboxyvinyl)-D-glucosamine. Phosphoenolpyruvate + UDP-N-acetyl-alpha-D-glucosamine <=> UDP-N-acetyl-3-(1-carboxyvinyl)-D-glucosamine + Orthophosphate (R00660, EC 2.5.1.7). Catalysed by UDP-N-acetylglucosamine 1-carboxyvinyltransferase: murA (PQ457_15370).
6. UDP-N-acetyl-3-(1-carboxyvinyl)-D-glucosamine => UDP-N-acetylmuramate. UDP-N-acetylmuramate + NAD+ <=> UDP-N-acetyl-3-(1-carboxyvinyl)-D-glucosamine + NADH + H+ (R03191, EC 1.3.1.98). Catalysed by UDP-N-acetylmuramate dehydrogenase: murB (PQ457_03540). Alternatively: UDP-N-acetylmuramate + NADP+ <=> UDP-N-acetyl-3-(1-carboxyvinyl)-D-glucosamine + NADPH + H+ (R03192, EC 1.3.1.98). Catalysed by UDP-N-acetylmuramate dehydrogenase: murB.

## dTDP-L-Rha biosynthesis, Glc-1P => dTDP-L-Rha (module M00793, complete in this genome)
1. D-Glucose 1-phosphate => dTDP-glucose. dTTP + D-Glucose 1-phosphate <=> Diphosphate + dTDP-glucose (R02328, EC 2.7.7.24). Catalysed by glucose-1-phosphate thymidylyltransferase: rfbA (PQ457_15770).
2. dTDP-glucose => dTDP-4-oxo-6-deoxy-D-glucose. dTDP-glucose <=> dTDP-4-oxo-6-deoxy-D-glucose + H2O (R06513, EC 4.2.1.46). Catalysed by dTDP-glucose 4,6-dehydratase: rfbB (PQ457_15780).
3. dTDP-4-oxo-6-deoxy-D-glucose <=> dTDP-4-dehydro-beta-L-rhamnose (R06514, EC 5.1.3.13). Catalysed by dTDP-4-dehydrorhamnose 3,5-epimerase: rfbC (PQ457_15785).
4. dTDP-4-dehydro-beta-L-rhamnose => dTDP-L-rhamnose. dTDP-L-rhamnose + NADP+ <=> dTDP-4-dehydro-beta-L-rhamnose + NADPH + H+ (R02777, EC 1.1.1.133). Catalysed by dTDP-4-dehydrorhamnose reductase: rfbD (PQ457_15775).

## GDP-Man biosynthesis, Fru-6P => GDP-Man (module M01000, complete in this genome)
1. D-Fructose 6-phosphate <=> D-Mannose 6-phosphate. D-Mannose 6-phosphate <=> D-Fructose 6-phosphate (R00772, EC 5.3.1.8). Catalysed by mannose-1-phosphate guanylyltransferase / mannose-6-phosphate isomerase: PQ457_04005.
2. D-Mannose 6-phosphate <=> D-Mannose 1-phosphate (R01818, EC 5.4.2.8). Catalysed by phosphomannomutase: PQ457_01200, PQ457_05175.
3. D-Mannose 1-phosphate => GDP-mannose. GTP + D-Mannose 1-phosphate <=> Diphosphate + GDP-mannose (R00885, EC 2.7.7.13). Catalysed by mannose-1-phosphate guanylyltransferase / mannose-6-phosphate isomerase: PQ457_04005.

## GDP-L-Fuc biosynthesis, GDP-Man => GDP-L-Fuc (module M01016, complete in this genome)
1. GDP-mannose => GDP-4-dehydro-6-deoxy-D-mannose. GDP-mannose <=> GDP-4-dehydro-6-deoxy-D-mannose + H2O (R00888, EC 4.2.1.47). Catalysed by GDPmannose 4,6-dehydratase: gmd (PQ457_15200).
2. GDP-4-dehydro-6-deoxy-D-mannose => GDP-L-fucose. GDP-L-fucose + NADP+ <=> GDP-4-dehydro-6-deoxy-D-mannose + NADPH + H+ (R05692, EC 1.1.1.271). Catalysed by GDP-L-fucose synthase: PQ457_15205.

## UDP-GlcA/GalA biosynthesis, UDP-Glc => UDP-GlcA => UDP-GalA (module M00999, complete in this genome)
1. UDP-glucose => UDP-glucuronate. UDP-glucose + H2O + 2 NAD+ <=> UDP-glucuronate + 2 NADH + 2 H+ (R00286, EC 1.1.1.22). Catalysed by UDPglucose 6-dehydrogenase: PQ457_14805.
2. UDP-glucuronate <=> UDP-D-galacturonate (R01385, EC 5.1.3.6). Catalysed by UDP-glucuronate 4-epimerase: PQ457_01020.

## UDP-ManNAcA biosynthesis, UDP-GlcNAc => UDP-ManNAcA (module M01014, complete in this genome)
1. UDP-N-acetyl-alpha-D-glucosamine <=> UDP-N-acetyl-D-mannosamine (R00420, EC 5.1.3.14). Catalysed by UDP-N-acetylglucosamine 2-epimerase (non-hydrolysing): wecB (PQ457_14590).
2. UDP-N-acetyl-D-mannosamine => UDP-N-acetyl-D-mannosaminouronate. UDP-N-acetyl-D-mannosamine + 2 NAD+ + H2O <=> UDP-N-acetyl-D-mannosaminouronate + 2 NADH + 2 H+ (R03317, EC 1.1.1.336). Catalysed by UDP-N-acetyl-D-mannosaminuronic acid dehydrogenase: wecC (PQ457_14595).

## CDP-Abe biosynthesis, Glc-1P => CDP-Abe (module M01030, partly present)
1. D-Glucose 1-phosphate => CDP-glucose. CTP + D-Glucose 1-phosphate <=> Diphosphate + CDP-glucose (R00956, EC 2.7.7.33). Catalysed by glucose-1-phosphate cytidylyltransferase: rfbF (PQ457_09210), rfbF (PQ457_20540).
2. CDP-glucose => CDP-4-dehydro-6-deoxy-D-glucose. CDP-glucose <=> CDP-4-dehydro-6-deoxy-D-glucose + H2O (R02426, EC 4.2.1.45). Catalysed by CDP-glucose 4,6-dehydratase: rfbG (PQ457_09205), rfbG (PQ457_20535).
3. CDP-4-dehydro-6-deoxy-D-glucose => CDP-4-dehydro-3,6-dideoxy-D-glucose. CDP-4-dehydro-3,6-dideoxy-D-glucose + NAD+ + H2O <=> CDP-4-dehydro-6-deoxy-D-glucose + NADH + H+ (R03391, EC 1.17.1.1). Catalysed by CDP-4-dehydro-6-deoxyglucose reductase, E1: rfbH (PQ457_09200). Alternatively: CDP-4-dehydro-3,6-dideoxy-D-glucose + NADP+ + H2O <=> CDP-4-dehydro-6-deoxy-D-glucose + NADPH + H+ (R03392, EC 1.17.1.1). Catalysed by CDP-4-dehydro-6-deoxyglucose reductase, E1: rfbH.
4. CDP-4-dehydro-3,6-dideoxy-D-glucose => CDP-abequose. Reaction R08711.

## CMP-KDO biosynthesis, ribulose-5P => CMP-KDO (module M00063, partly present)
1. D-Ribulose 5-phosphate => D-Arabinose 5-phosphate. D-Arabinose 5-phosphate <=> D-Ribulose 5-phosphate (R01530, EC 5.3.1.13). Catalysed by arabinose-5-phosphate isomerase: PQ457_04015.
2. D-Arabinose 5-phosphate => 3-Deoxy-D-manno-octulosonate 8-phosphate. 3-Deoxy-D-manno-octulosonate 8-phosphate + Orthophosphate <=> Phosphoenolpyruvate + D-Arabinose 5-phosphate + H2O (R03254, EC 2.5.1.55). Catalysed by 2-dehydro-3-deoxyphosphooctonate aldolase (KDO 8-P synthase): kdsA (PQ457_00200).
3. 3-Deoxy-D-manno-octulosonate 8-phosphate => 3-Deoxy-D-manno-octulosonate. Reaction R03350.
4. 3-Deoxy-D-manno-octulosonate => CMP-3-deoxy-D-manno-octulosonate. CTP + 3-Deoxy-D-manno-octulosonate <=> Diphosphate + CMP-3-deoxy-D-manno-octulosonate (R03351, EC 2.7.7.38). Catalysed by 3-deoxy-manno-octulosonate cytidylyltransferase (CMP-KDO synthetase): kdsB (PQ457_00195).

## ADP-LDmanHep biosynthesis, sedoheptulose-7P => ADP-LDmanHep (module M00064, partly present)
1. Sedoheptulose 7-phosphate => D-glycero-beta-D-manno-Heptose 7-phosphate. Reaction R05645.
2. D-glycero-beta-D-manno-Heptose 7-phosphate => D-glycero-beta-D-manno-Heptose 1,7-bisphosphate. ATP + D-glycero-beta-D-manno-Heptose 7-phosphate <=> ADP + D-glycero-beta-D-manno-Heptose 1,7-bisphosphate (R05646, EC 2.7.1.167). Catalysed by D-beta-D-heptose 7-phosphate kinase / D-beta-D-heptose 1-phosphate adenosyltransferase: rfaE1 (PQ457_15835).
3. D-glycero-beta-D-manno-Heptose 1,7-bisphosphate => D-glycero-beta-D-manno-Heptose 1-phosphate. D-glycero-beta-D-manno-Heptose 1,7-bisphosphate + H2O <=> D-glycero-beta-D-manno-Heptose 1-phosphate + Orthophosphate (R05647, EC 3.1.3.82). Catalysed by D-glycero-D-manno-heptose 1,7-bisphosphate phosphatase: PQ457_15840.
4. D-glycero-beta-D-manno-Heptose 1-phosphate => ADP-D-glycero-beta-D-manno-heptose. ATP + D-glycero-beta-D-manno-Heptose 1-phosphate <=> Diphosphate + ADP-D-glycero-beta-D-manno-heptose (R05644, EC 2.7.7.70). Catalysed by D-beta-D-heptose 7-phosphate kinase / D-beta-D-heptose 1-phosphate adenosyltransferase: rfaE1.
5. ADP-D-glycero-beta-D-manno-heptose => ADP-L-glycero-beta-D-manno-heptose. Reaction R05176.

## UDP-Glc biosynthesis, Glc => UDP-Glc (module M00549, partly present)
1. alpha-D-Glucose => alpha-D-Glucose 6-phosphate. Reaction R01786 or R02189.
2. alpha-D-Glucose 6-phosphate => D-Glucose 1-phosphate. D-Glucose 1-phosphate <=> alpha-D-Glucose 6-phosphate (R00959, EC 5.4.2.2). Catalysed by phosphoglucomutase: PQ457_03375.
3. D-Glucose 1-phosphate => UDP-glucose. UTP + D-Glucose 1-phosphate <=> Diphosphate + UDP-glucose (R00289, EC 2.7.7.9). Catalysed by UTP--glucose-1-phosphate uridylyltransferase: galU (PQ457_15375).

## UDP-GalNAcA biosynthesis, UDP-GlcNAc => UDP-GalNAcA (module M01036, partly present)
1. UDP-N-acetyl-alpha-D-glucosamine => UDP-N-acetyl-2-amino-2-deoxy-D-glucuronate. UDP-N-acetyl-alpha-D-glucosamine + 2 NAD+ + H2O <=> UDP-N-acetyl-2-amino-2-deoxy-D-glucuronate + 2 NADH + 2 H+ (R00421, EC 1.1.1.136). Catalysed by UDP-N-acetyl-D-glucosamine/UDP-N-acetyl-D-galactosamine dehydrogenase: PQ457_14585.
2. UDP-N-acetyl-2-amino-2-deoxy-D-glucuronate <=> UDP-N-acetyl-D-galactosaminuronic acid. Reaction R08706.
3. From the substrate of step 1: UDP-N-acetyl-alpha-D-glucosamine <=> UDP-N-acetyl-D-galactosamine. Reaction R00418.
4. UDP-N-acetyl-D-galactosamine => UDP-N-acetyl-D-galactosaminuronic acid. UDP-N-acetyl-D-galactosamine + 2 NAD+ + H2O <=> UDP-N-acetyl-D-galactosaminuronic acid + 2 NADH + 2 H+ (R06894, EC 1.1.1.-). Catalysed by UDP-N-acetyl-D-glucosamine/UDP-N-acetyl-D-galactosamine dehydrogenase: PQ457_14585.

## UDP-MurNAc biosynthesis, anhMurNAc => UDP-MurNAc (module M00996, partly present)
1. 1,6-Anhydro-N-acetyl-beta-muramate => N-Acetylmuramic acid 6-phosphate. Reaction R12755.
2. N-Acetylmuramic acid 6-phosphate => N-Acetylmuramate. Reaction R11785.
3. N-Acetylmuramate => N-Acetylmuramic acid alpha-1-phosphate. N-Acetylmuramate + ATP <=> N-Acetylmuramic acid alpha-1-phosphate + ADP (R11024, EC 2.7.1.221). Catalysed by N-acetylmuramate 1-kinase: PQ457_12065.
4. N-Acetylmuramic acid alpha-1-phosphate => UDP-N-acetylmuramate. N-Acetylmuramic acid alpha-1-phosphate + UTP <=> UDP-N-acetylmuramate + Diphosphate (R11025, EC 2.7.7.99). Catalysed by N-acetyl-alpha-D-muramate 1-phosphate uridylyltransferase: PQ457_12060.

## Further reactions
- D-glycero-alpha-D-manno-Heptose 1,7-bisphosphate => D-glycero-alpha-D-manno-Heptose 1-phosphate. D-glycero-alpha-D-manno-Heptose 1,7-bisphosphate + H2O <=> D-glycero-alpha-D-manno-Heptose 1-phosphate + Orthophosphate (R09771, EC 3.1.3.83). Catalysed by D-glycero-D-manno-heptose 1,7-bisphosphate phosphatase: PQ457_15840.
- UDP-glucose <=> UDP-alpha-D-galactose (R00291, EC 5.1.3.2). Catalysed by UDP-glucose 4-epimerase: galE (PQ457_02370).
- D-Glucose 1-phosphate => ADP-glucose. ATP + D-Glucose 1-phosphate <=> Diphosphate + ADP-glucose (R00948, EC 2.7.7.27). Catalysed by glucose-1-phosphate adenylyltransferase: glgC (PQ457_03365).
- alpha-D-Glucose 6-phosphate <=> D-Fructose 6-phosphate (R13199, EC 5.3.1.9). Catalysed by glucose-6-phosphate isomerase: pgi (PQ457_12175).
- N-Acetyl-D-glucosamine => N-Acetyl-alpha-D-glucosamine 1-phosphate. N-Acetyl-D-glucosamine + ATP <=> N-Acetyl-alpha-D-glucosamine 1-phosphate + ADP (R08968, EC 2.7.1.162, 2.7.1.-). Catalysed by N-acetylmuramate 1-kinase: PQ457_12065.
- D-Fructose => D-Fructose 6-phosphate. ATP + D-Fructose <=> ADP + D-Fructose 6-phosphate (R00760, EC 2.7.1.4). Catalysed by fructokinase: PQ457_09585, PQ457_17715.

## Modules complete in this genome
- dTDP-L-Rha biosynthesis, Glc-1P => dTDP-L-Rha (M00793)
- UDP-GlcNAc biosynthesis, prokaryotes, Fru-6P => UDP-GlcNAc (M00909)
- UDP-MurNAc biosynthesis, Fru-6P => UDP-MurNAc (M00995)
- GDP-L-Fuc biosynthesis, GDP-Man => GDP-L-Fuc (M01016)
- UDP-GlcA/GalA biosynthesis, UDP-Glc => UDP-GlcA => UDP-GalA (M00999)
- UDP-ManNAcA biosynthesis, UDP-GlcNAc => UDP-ManNAcA (M01014)
- GDP-Man biosynthesis, Fru-6P => GDP-Man (M01000)
